Azorhizobium_SEED_model (AzizBenA/iABA974_SoF1_GEM): Pantothenate and CoA biosynthesis
Organism: an organism or community that the file does not name
12 reactions and 10 genes.
The model file names no subsystems; reactions are grouped by the subsystem or pathway that their identifiers have in BiGG, VMH, KEGG or MetaCyc, so a group may be only a fragment of its pathway.

1. 2,3-Dihydroxy-3-methylbutanoate hydro-lyase, EC 4.2.1.9
   2,3-Dihydroxy-isovalerate -> H2O + 3-Methyl-2-oxobutanoate  (cytosol_0)
   Genes: fig|6666666.1103130.peg.4385

2. 5 10 Methylenetetrahydrofolate 3 methyl 2 oxobutanoate hydroxymethyltransferase, EC 2.1.2.11
   H2O + 3-Methyl-2-oxobutanoate + 5-10-Methylenetetrahydrofolate <-> Tetrahydrofolate + 2-Dehydropantoate  (cytosol_0)
   Genes: fig|6666666.1103130.peg.1003 or fig|6666666.1103130.peg.609

3. Pantoate NADP plus 2 oxidoreductase, EC 1.1.1.169
   NADP + Pantoate <-> NADPH + H+ + 2-Dehydropantoate  (cytosol_0)
   Genes: fig|6666666.1103130.peg.4190 or fig|6666666.1103130.peg.4190

4. CoA:apo-[acyl-carrier-protein] pantetheinephosphotransferase, EC 2.7.8.-, 2.7.8.7
   CoA + apo-ACP <-> Adenosine 3-5-bisphosphate + ACP  (cytosol_0)
   Genes: fig|6666666.1103130.peg.4176

5. ATP:pantothenate 4'-phosphotransferase, EC 2.7.1.33
   ATP + PAN <-> ADP + H+ + 4-phosphopantothenate  (cytosol_0)
   Genes: fig|6666666.1103130.peg.747 or fig|6666666.1103130.peg.747

6. 4 Phosphopantothenate L cysteine ligase, EC 6.3.2.5
   CTP + L-Cysteine + 4-phosphopantothenate -> PPi + CMP + 2 H+ + (R)-4'-Phosphopantothenoyl-L-cysteine  (cytosol_0)
   Genes: fig|6666666.1103130.peg.4370

7. ATP:pantothenate 4'-phosphotransferase, EC 2.7.1.33
   ATP + N-Pantothenoylcysteine <-> ADP + H+ + (R)-4'-Phosphopantothenoyl-L-cysteine  (cytosol_0)
   Genes: fig|6666666.1103130.peg.747

8. N-[(R)-4'-Phosphopantothenoyl]-L-cysteine carboxy-lyase, EC 4.1.1.36
   H+ + (R)-4'-Phosphopantothenoyl-L-cysteine -> CO2 + Phosphopantetheine  (cytosol_0)
   Genes: (fig|6666666.1103130.peg.4370 and fig|6666666.1103130.peg.4370) or fig|6666666.1103130.peg.234

9. ATP:pantetheine-4'-phosphate adenylyltransferase, EC 2.7.7.3
   ATP + Phosphopantetheine <-> PPi + Dephospho-CoA  (cytosol_0)
   Genes: fig|6666666.1103130.peg.3284

10. ATP:dephospho-CoA 3'-phosphotransferase, EC 2.7.1.24
   ATP + Dephospho-CoA -> ADP + CoA + H+  (cytosol_0)
   Genes: fig|6666666.1103130.peg.680

11. ATP:pantothenate 4'-phosphotransferase, EC 2.7.1.33, 2.7.1.34
   ATP + Pantetheine <-> ADP + H+ + Phosphopantetheine  (cytosol_0)
   Genes: fig|6666666.1103130.peg.747

12. 4 Phosphopantothenate L cysteine ligase, EC 6.3.2.5, 6.3.2.51
   ATP + L-Cysteine + 4-phosphopantothenate -> PPi + AMP + 2 H+ + (R)-4'-Phosphopantothenoyl-L-cysteine  (cytosol_0)
   Genes: fig|6666666.1103130.peg.4370

Genes: fig|6666666.1103130.peg.4370, fig|6666666.1103130.peg.4385, fig|6666666.1103130.peg.680, fig|6666666.1103130.peg.3284, fig|6666666.1103130.peg.4176, fig|6666666.1103130.peg.747, fig|6666666.1103130.peg.4190, fig|6666666.1103130.peg.1003, fig|6666666.1103130.peg.609, fig|6666666.1103130.peg.234